Carbon metabolism - Glutamicibacter nicotianae
KEGG pathway gnc01200
Organism: Glutamicibacter nicotianae (Prokaryotes > Bacteria > Actinomycetota > Glutamicibacter)
The steps and any description are KEGG's general ones. This genome's genes are matched to them by orthology.
Class: Pathway map

Pentose phosphate pathway (Pentose phosphate cycle) (module M00004, complete in this genome)
1. beta-D-Glucose 6-phosphate => D-Glucono-1,5-lactone 6-phosphate. beta-D-Glucose 6-phosphate + NADP+ <=> D-Glucono-1,5-lactone 6-phosphate + NADPH + H+ (R02736, EC 1.1.1.363, 1.1.1.49). Catalysed by glucose-6-phosphate 1-dehydrogenase: zwf (QQS42_09810). Alternatively: beta-D-Glucose 6-phosphate + NAD+ <=> D-Glucono-1,5-lactone 6-phosphate + NADH + H+ (R10907, EC 1.1.1.363). Catalysed by glucose-6-phosphate 1-dehydrogenase: zwf.
2. D-Glucono-1,5-lactone 6-phosphate => 6-Phospho-D-gluconate. D-Glucono-1,5-lactone 6-phosphate + H2O <=> 6-Phospho-D-gluconate (R02035, EC 3.1.1.31). Catalysed by 6-phosphogluconolactonase: pgl (QQS42_09820).
3. 6-Phospho-D-gluconate => D-Ribulose 5-phosphate. 6-Phospho-D-gluconate + NADP+ <=> D-Ribulose 5-phosphate + CO2 + NADPH + H+ (R01528, EC 1.1.1.44). Catalysed by 6-phosphogluconate dehydrogenase: gndA (QQS42_07855). Alternatively: 6-Phospho-D-gluconate + NAD+ <=> D-Ribulose 5-phosphate + CO2 + NADH + H+ (R10221, EC 1.1.1.343). Catalysed by 6-phosphogluconate dehydrogenase: gndA.
4. D-Ribulose 5-phosphate <=> D-Xylulose 5-phosphate (R01529, EC 5.1.3.1). Catalysed by ribulose-phosphate 3-epimerase: rpe (QQS42_10190).
5. From the product of step 3: D-Ribulose 5-phosphate <=> D-Ribose 5-phosphate. D-Ribose 5-phosphate <=> D-Ribulose 5-phosphate (R01056, EC 5.3.1.6). Catalysed by ribose 5-phosphate isomerase B: QQS42_09355.
6. D-Ribose 5-phosphate + D-Xylulose 5-phosphate <=> Sedoheptulose 7-phosphate + D-Glyceraldehyde 3-phosphate. Sedoheptulose 7-phosphate + D-Glyceraldehyde 3-phosphate <=> D-Ribose 5-phosphate + D-Xylulose 5-phosphate (R01641, EC 2.2.1.1). Catalysed by transketolase: tkt (QQS42_09795), QQS42_15545, QQS42_15550.
7. Sedoheptulose 7-phosphate + D-Glyceraldehyde 3-phosphate <=> D-Erythrose 4-phosphate + D-Fructose 6-phosphate (R08575, EC 2.2.1.2). Catalysed by transaldolase: tal (QQS42_09800).
8. D-Erythrose 4-phosphate + D-Xylulose 5-phosphate <=> D-Fructose 6-phosphate + D-Glyceraldehyde 3-phosphate. D-Fructose 6-phosphate + D-Glyceraldehyde 3-phosphate <=> D-Erythrose 4-phosphate + D-Xylulose 5-phosphate (R01067, EC 2.2.1.1). Catalysed by transketolase: tkt, QQS42_15545, QQS42_15550.
9. D-Fructose 6-phosphate <=> alpha-D-Glucose 6-phosphate. alpha-D-Glucose 6-phosphate <=> D-Fructose 6-phosphate (R13199, EC 5.3.1.9). Catalysed by glucose-6-phosphate isomerase: QQS42_09805.
10. alpha-D-Glucose 6-phosphate <=> beta-D-Glucose 6-phosphate (R02739, EC 5.3.1.9). Catalysed by glucose-6-phosphate isomerase: QQS42_09805.

Glycolysis (Embden-Meyerhof pathway), glucose => pyruvate (module M00001, complete in this genome)
1. alpha-D-Glucose => alpha-D-Glucose 6-phosphate. Polyphosphate + alpha-D-Glucose <=> Polyphosphate + alpha-D-Glucose 6-phosphate (R02189, EC 2.7.1.63). Catalysed by polyphosphate glucokinase: QQS42_13665.
2. alpha-D-Glucose 6-phosphate <=> D-Fructose 6-phosphate. Reaction R13199 (QQS42_09805), as in step 9 of module M00004.
3. D-Fructose 6-phosphate => D-Fructose 1,6-bisphosphate. ATP + D-Fructose 6-phosphate <=> ADP + D-Fructose 1,6-bisphosphate (R00756, EC 2.7.1.11). Catalysed by ATP-dependent phosphofructokinase / diphosphate-dependent phosphofructokinase: QQS42_11965.
4. D-Fructose 1,6-bisphosphate <=> Glycerone phosphate + D-Glyceraldehyde 3-phosphate (R01068, EC 4.1.2.13). Catalysed by fructose-bisphosphate aldolase, class II: fbaA (QQS42_01060).
5. Glycerone phosphate <=> D-Glyceraldehyde 3-phosphate. D-Glyceraldehyde 3-phosphate <=> Glycerone phosphate (R01015, EC 5.3.1.1). Catalysed by triosephosphate isomerase (TIM): tpiA (QQS42_09845).
6. D-Glyceraldehyde 3-phosphate <=> 3-Phospho-D-glyceroyl phosphate. D-Glyceraldehyde 3-phosphate + Orthophosphate + NAD+ <=> 3-Phospho-D-glyceroyl phosphate + NADH + H+ (R01061, EC 1.2.1.12). Catalysed by glyceraldehyde 3-phosphate dehydrogenase (phosphorylating): QQS42_07940, gap (QQS42_09855).
7. 3-Phospho-D-glyceroyl phosphate <=> 3-Phospho-D-glycerate. ATP + 3-Phospho-D-glycerate <=> ADP + 3-Phospho-D-glyceroyl phosphate (R01512, EC 2.7.2.3). Catalysed by phosphoglycerate kinase: QQS42_09850.
8. 3-Phospho-D-glycerate <=> 2-Phospho-D-glycerate. 2-Phospho-D-glycerate <=> 3-Phospho-D-glycerate (R01518, EC 5.4.2.11). Catalysed by 2,3-bisphosphoglycerate-dependent phosphoglycerate mutase: QQS42_02805.
9. 2-Phospho-D-glycerate <=> Phosphoenolpyruvate. 2-Phospho-D-glycerate <=> Phosphoenolpyruvate + H2O (R00658, EC 4.2.1.11). Catalysed by enolase 1/2/3: eno (QQS42_03985).
10. Phosphoenolpyruvate => Pyruvate. ATP + Pyruvate <=> ADP + Phosphoenolpyruvate (R00200, EC 2.7.1.40). Catalysed by pyruvate kinase: pyk (QQS42_10070).

Citrate cycle (TCA cycle, Krebs cycle) (module M00009, complete in this genome)
1. Acetyl-CoA + Oxaloacetate <=> Citrate. Citrate + CoA <=> Acetyl-CoA + H2O + Oxaloacetate (R00351, EC 2.3.3.1). Catalysed by citrate synthase: QQS42_05840, QQS42_11180.
2. Citrate => Isocitrate. Citrate <=> cis-Aconitate + H2O (R01325, EC 4.2.1.3). Catalysed by aconitate hydratase: acnA (QQS42_10390). Then: Isocitrate <=> cis-Aconitate + H2O (R01900, EC 4.2.1.3). Catalysed by aconitate hydratase: acnA. Alternatively: Citrate <=> Isocitrate (R01324, EC 4.2.1.3). Catalysed by aconitate hydratase: acnA.
3. Isocitrate => 2-Oxoglutarate. Isocitrate + NADP+ <=> Oxalosuccinate + NADPH + H+ (R01899, EC 1.1.1.42). Catalysed by isocitrate dehydrogenase: QQS42_03485. Then: Oxalosuccinate <=> 2-Oxoglutarate + CO2 (R00268, EC 1.1.1.42). Catalysed by isocitrate dehydrogenase: QQS42_03485. Alternatively: Isocitrate + NADP+ <=> 2-Oxoglutarate + CO2 + NADPH + H+ (R00267, EC 1.1.1.42). Catalysed by isocitrate dehydrogenase: QQS42_03485.
4. 2-Oxoglutarate + Enzyme N6-(lipoyl)lysine => [Dihydrolipoyllysine-residue succinyltransferase] S-succinyldihydrolipoyllysine. 2-Oxoglutarate + Thiamin diphosphate <=> 3-Carboxy-1-hydroxypropyl-ThPP + CO2 (R00621, EC 1.2.4.2). Catalysed by multifunctional 2-oxoglutarate metabolism enzyme: QQS42_06150. Then: 3-Carboxy-1-hydroxypropyl-ThPP + Enzyme N6-(lipoyl)lysine <=> [Dihydrolipoyllysine-residue succinyltransferase] S-succinyldihydrolipoyllysine + Thiamin diphosphate (R03316, EC 1.2.4.2). Catalysed by multifunctional 2-oxoglutarate metabolism enzyme: QQS42_06150. Alternatively: 2-Oxoglutarate + Enzyme N6-(lipoyl)lysine <=> [Dihydrolipoyllysine-residue succinyltransferase] S-succinyldihydrolipoyllysine + CO2 (R01700, EC 1.2.4.2). Catalysed by multifunctional 2-oxoglutarate metabolism enzyme: QQS42_06150.
5. [Dihydrolipoyllysine-residue succinyltransferase] S-succinyldihydrolipoyllysine => Succinyl-CoA + Enzyme N6-(dihydrolipoyl)lysine. Succinyl-CoA + Enzyme N6-(dihydrolipoyl)lysine <=> CoA + [Dihydrolipoyllysine-residue succinyltransferase] S-succinyldihydrolipoyllysine (R02570, EC 2.3.1.61). Catalysed by multifunctional 2-oxoglutarate metabolism enzyme: QQS42_06150.
6. Enzyme N6-(dihydrolipoyl)lysine => Enzyme N6-(lipoyl)lysine. Enzyme N6-(dihydrolipoyl)lysine + NAD+ <=> Enzyme N6-(lipoyl)lysine + NADH + H+ (R07618, EC 1.8.1.4). Catalysed by dihydrolipoyl dehydrogenase: lpdA (QQS42_10530).
7. Succinyl-CoA <=> Succinate. ATP + Succinate + CoA <=> ADP + Orthophosphate + Succinyl-CoA (R00405, EC 6.2.1.5). Catalysed by succinyl-CoA synthetase alpha subunit: sucD (QQS42_03090); succinyl-CoA synthetase beta subunit: sucC (QQS42_03085). Alternatively: Succinyl-CoA + Acetate <=> Acetyl-CoA + Succinate (R10343, EC 2.8.3.18). Catalysed by succinyl-CoA:acetate CoA-transferase: QQS42_17155.
8. Succinate <=> Fumarate. Quinone + Succinate <=> Hydroquinone + Fumarate (R02164, EC 1.3.5.1). Catalysed by succinate dehydrogenase flavoprotein subunit: sdhA (QQS42_03895), QQS42_09030; succinate dehydrogenase iron-sulfur subunit: QQS42_03890; succinate dehydrogenase cytochrome b subunit: sdhC (QQS42_03905); succinate dehydrogenase membrane anchor subunit: QQS42_03900.
9. Fumarate <=> (S)-Malate. (S)-Malate <=> Fumarate + H2O (R01082, EC 4.2.1.2). Catalysed by fumarate hydratase, class I: QQS42_12930; fumarate hydratase, class II: QQS42_04095.
10. (S)-Malate => Oxaloacetate. (S)-Malate + Quinone <=> Oxaloacetate + Hydroquinone (R00361, EC 1.1.5.4). Catalysed by malate dehydrogenase (quinone): QQS42_06990.

Methylcitrate cycle (module M00982, complete in this genome)
1. Oxaloacetate + Propanoyl-CoA <=> 2-Methylcitrate. Reaction R00931. No gene is listed for this step.
2. 2-Methylcitrate => 2-Methyl-trans-aconitate. Reaction R11263. No gene is listed for this step.
3. 2-Methyl-trans-aconitate => (Z)-But-2-ene-1,2,3-tricarboxylate. Reaction R11264. No gene is listed for this step.
  Alternative to steps 2-3: 2-Methylcitrate => (Z)-But-2-ene-1,2,3-tricarboxylate. 2-Methylcitrate <=> (Z)-But-2-ene-1,2,3-tricarboxylate + H2O (R04424, EC 4.2.1.79). Catalysed by 2-methylcitrate dehydratase: QQS42_05850.
4. (Z)-But-2-ene-1,2,3-tricarboxylate <=> (2S,3R)-3-Hydroxybutane-1,2,3-tricarboxylate. (2S,3R)-3-Hydroxybutane-1,2,3-tricarboxylate <=> (Z)-But-2-ene-1,2,3-tricarboxylate + H2O (R04425, EC 4.2.1.99). Catalysed by aconitate hydratase A / 2-methylisocitrate dehydratase: acnA.
5. (2S,3R)-3-Hydroxybutane-1,2,3-tricarboxylate <=> Succinate. (2S,3R)-3-Hydroxybutane-1,2,3-tricarboxylate <=> Pyruvate + Succinate (R00409, EC 4.1.3.30). Catalysed by isocitrate/methylisocitrate lyase: aceA (QQS42_01725); methylisocitrate lyase: prpB (QQS42_05845).
6. Succinate <=> Fumarate. Reaction R02164 (sdhA, QQS42_09030, QQS42_03890, sdhC, QQS42_03900), as in step 8 of module M00009.
7. Fumarate <=> (S)-Malate. Reaction R01082 (QQS42_12930, QQS42_04095), as in step 9 of module M00009.
8. (S)-Malate => Oxaloacetate. Reaction R00361 (QQS42_06990), as in step 10 of module M00009.

Glycine cleavage system (module M00621, complete in this genome)
1. Glycine + Lipoylprotein <=> [Protein]-S8-aminomethyldihydrolipoyllysine + CO2 (R03425, EC 1.4.4.2). Catalysed by glycine cleavage system P protein (glycine dehydrogenase): gcvP (QQS42_13245).
2. [Protein]-S8-aminomethyldihydrolipoyllysine + Tetrahydrofolate <=> Dihydrolipoylprotein + 5,10-Methylenetetrahydrofolate + Ammonia (R04125, EC 2.1.2.10). Catalysed by glycine cleavage system T protein (aminomethyltransferase): gcvT (QQS42_13240).
3. Dihydrolipoylprotein => Lipoylprotein. Dihydrolipoylprotein + NAD+ <=> Lipoylprotein + NADH + H+ (R03815, EC 1.8.1.4). Catalysed by dihydrolipoyl dehydrogenase: lpdA.
4. From the substrate of step 2: Glycine + Tetrahydrofolate => Ammonia + 5,10-Methylenetetrahydrofolate. Glycine + Tetrahydrofolate + NAD+ <=> 5,10-Methylenetetrahydrofolate + Ammonia + CO2 + NADH + H+ (R01221, EC 1.4.1.27). Catalysed by glycine cleavage system P protein (glycine dehydrogenase): gcvP; dihydrolipoyl dehydrogenase: lpdA; glycine cleavage system T protein (aminomethyltransferase): gcvT; glycine cleavage system H protein: gcvH (QQS42_13235).

Serine biosynthesis, glycerate-3P => serine (module M00020, complete in this genome)
1. 3-Phospho-D-glycerate => 3-Phosphonooxypyruvate. 3-Phospho-D-glycerate + NAD+ <=> 3-Phosphonooxypyruvate + NADH + H+ (R01513, EC 1.1.1.95). Catalysed by D-3-phosphoglycerate dehydrogenase / 2-oxoglutarate reductase: serA (QQS42_07210).
2. 3-Phosphonooxypyruvate => O-Phospho-L-serine. O-Phospho-L-serine + 2-Oxoglutarate <=> 3-Phosphonooxypyruvate + L-Glutamate (R04173, EC 2.6.1.52). Catalysed by phosphoserine aminotransferase: serC (QQS42_03035).
3. O-Phospho-L-serine => L-Serine. O-Phospho-L-serine + H2O <=> L-Serine + Orthophosphate (R00582, EC 3.1.3.3). Catalysed by phosphoserine phosphatase: serB (QQS42_08050).

Cysteine biosynthesis, serine => cysteine (module M00021, complete in this genome)
1. L-Serine => O-Acetyl-L-serine. L-Serine + Acetyl-CoA <=> O-Acetyl-L-serine + CoA (R00586, EC 2.3.1.30). Catalysed by serine O-acetyltransferase: cysE (QQS42_07905).
2. O-Acetyl-L-serine + Hydrogen sulfide => L-Cysteine. O-Acetyl-L-serine + Hydrogen sulfide <=> L-Cysteine + Acetate (R00897, EC 2.5.1.47). Catalysed by cysteine synthase: cysK (QQS42_07910), QQS42_08995.

Reductive pentose phosphate cycle (Calvin cycle) (module M00165, partly present)
1. CO2 + D-Ribulose 1,5-bisphosphate => 3-Phospho-D-glycerate. Reaction R00024. No gene is listed for this step.
2. 3-Phospho-D-glycerate <=> 3-Phospho-D-glyceroyl phosphate. Reaction R01512 (QQS42_09850), as in step 7 of module M00001.
3. 3-Phospho-D-glyceroyl phosphate <=> D-Glyceraldehyde 3-phosphate. Reaction R01061 (QQS42_07940, gap), as in step 6 of module M00001.
4. D-Glyceraldehyde 3-phosphate <=> Glycerone phosphate. Reaction R01015 (tpiA), as in step 5 of module M00001.
5. D-Glyceraldehyde 3-phosphate + Glycerone phosphate <=> D-Fructose 1,6-bisphosphate. Reaction R01068 (fbaA), as in step 4 of module M00001.
6. D-Fructose 1,6-bisphosphate => D-Fructose 6-phosphate. D-Fructose 1,6-bisphosphate + H2O <=> D-Fructose 6-phosphate + Orthophosphate (R00762, EC 3.1.3.11). Catalysed by fructose-1,6-bisphosphatase II: glpX (QQS42_04110).
7. D-Fructose 6-phosphate + D-Glyceraldehyde 3-phosphate <=> D-Erythrose 4-phosphate + D-Xylulose 5-phosphate. Reaction R01067 (tkt, QQS42_15545, QQS42_15550), as in step 8 of module M00004.
8. D-Erythrose 4-phosphate + Glycerone phosphate => Sedoheptulose 1,7-bisphosphate. Sedoheptulose 1,7-bisphosphate <=> Glycerone phosphate + D-Erythrose 4-phosphate (R01829, EC 4.1.2.13). Catalysed by fructose-bisphosphate aldolase, class II: fbaA.
9. From the product of step 7: D-Erythrose 4-phosphate + D-Fructose 6-phosphate <=> Sedoheptulose 7-phosphate + D-Glyceraldehyde 3-phosphate. Reaction R08575 (tal), as in step 7 of module M00004.
10. From the product of step 8: Sedoheptulose 1,7-bisphosphate => Sedoheptulose 7-phosphate. Reaction R01845. No gene is listed for this step.
11. Sedoheptulose 7-phosphate + D-Glyceraldehyde 3-phosphate <=> D-Ribose 5-phosphate + D-Xylulose 5-phosphate. Reaction R01641 (tkt, QQS42_15545, QQS42_15550), as in step 6 of module M00004.
12. D-Ribose 5-phosphate <=> D-Ribulose 5-phosphate. Reaction R01056 (QQS42_09355), as in step 5 of module M00004.
13. From the product of step 11: D-Xylulose 5-phosphate <=> D-Ribulose 5-phosphate. Reaction R01529 (rpe), as in step 4 of module M00004.
14. D-Ribulose 5-phosphate => D-Ribulose 1,5-bisphosphate. Reaction R01523. No gene is listed for this step.

Photorespiration (module M00532, partly present)
1. D-Ribulose 1,5-bisphosphate => 2-Phosphoglycolate + 3-Phospho-D-glycerate. Reaction R03140. No gene is listed for this step.
2. 2-Phosphoglycolate => Glycolate. Reaction R01334. No gene is listed for this step.
3. Glycolate + Oxygen => Glyoxylate + Hydrogen peroxide. Reaction R00475. No gene is listed for this step.
4. Hydrogen peroxide => Oxygen. 2 Hydrogen peroxide <=> Oxygen + 2 H2O (R00009, EC 1.11.1.6). Catalysed by catalase: QQS42_03885, QQS42_07510.
5. From the product of step 3: Glyoxylate + L-Glutamate => 2-Oxoglutarate + Glycine. Glycine + 2-Oxoglutarate <=> Glyoxylate + L-Glutamate (R00372, EC 2.6.1.44). Catalysed by alanine-glyoxylate transaminase / serine-glyoxylate transaminase / serine-pyruvate transaminase: QQS42_05245.
  Alternative to step 5: Glyoxylate => Glycine. L-Alanine + Glyoxylate <=> Pyruvate + Glycine (R00369, EC 2.6.1.44). Catalysed by alanine-glyoxylate transaminase / serine-glyoxylate transaminase / serine-pyruvate transaminase: QQS42_05245.
6. Glycine => L-Serine. 5,10-Methylenetetrahydrofolate + Glycine + H2O <=> Tetrahydrofolate + L-Serine (R00945, EC 2.1.2.1). Catalysed by glycine hydroxymethyltransferase: glyA (QQS42_13230), glyA (QQS42_13770).
7. L-Serine + Glyoxylate <=> Hydroxypyruvate + Glycine (R00588, EC 2.6.1.45). Catalysed by alanine-glyoxylate transaminase / serine-glyoxylate transaminase / serine-pyruvate transaminase: QQS42_05245.
8. Hydroxypyruvate => D-Glycerate. Reaction R01388 or R01392. No gene is listed for this step.
9. D-Glycerate => 3-Phospho-D-glycerate. Reaction R01514. No gene is listed for this step.
10. From the product of step 7: Glycine => Ammonia. Reaction R01221 (gcvP, lpdA, gcvT, gcvH), as in step 4 of module M00621.

Glyoxylate cycle (module M00012, partly present)
1. Acetyl-CoA + Oxaloacetate <=> Citrate. Reaction R00351 (QQS42_05840, QQS42_11180), as in step 1 of module M00009.
2. Citrate => cis-Aconitate. Reaction R01325 (acnA), as in step 2 of module M00009.
3. cis-Aconitate => Isocitrate. Reaction R01900 (acnA), as in step 2 of module M00009.
4. Isocitrate => Glyoxylate. Isocitrate <=> Succinate + Glyoxylate (R00479, EC 4.1.3.1). Catalysed by isocitrate/methylisocitrate lyase: aceA.
5. Acetyl-CoA + Glyoxylate <=> (S)-Malate. (S)-Malate + CoA <=> Acetyl-CoA + H2O + Glyoxylate (R00472, EC 2.3.3.9). Catalysed by malate synthase: aceB (QQS42_01720), aceB (QQS42_16895).
6. (S)-Malate <=> Oxaloacetate. Reaction R00342. No gene is listed for this step.

Further reactions
  Acetyl-CoA => Malonyl-CoA. ATP + Acetyl-CoA + HCO3- <=> ADP + Orthophosphate + Malonyl-CoA (R00742, EC 6.4.1.2). Catalysed by acetyl-CoA/propionyl-CoA/long-chain acyl-CoA carboxylase, biotin carboxylase, biotin carboxyl carrier protein: QQS42_03440, QQS42_04355.
  Propanoyl-CoA => (S)-Methylmalonyl-CoA. ATP + Propanoyl-CoA + HCO3- <=> ADP + Orthophosphate + (S)-Methylmalonyl-CoA (R01859, EC 6.4.1.3). Catalysed by acetyl-CoA/propionyl-CoA/long-chain acyl-CoA carboxylase, biotin carboxylase, biotin carboxyl carrier protein: QQS42_03440, QQS42_04355; propionyl-CoA/long-chain acyl-CoA carboxylase carboxyl transferase subunit: QQS42_04460.
  Crotonoyl-CoA <=> (S)-3-Hydroxybutanoyl-CoA. (S)-3-Hydroxybutanoyl-CoA <=> Crotonoyl-CoA + H2O (R03026, EC 4.2.1.150). Catalysed by short-chain-enoyl-CoA hydratase: QQS42_00200, QQS42_12445, QQS42_16835.
  Acetoacetyl-CoA <=> Acetyl-CoA. 2 Acetyl-CoA <=> CoA + Acetoacetyl-CoA (R00238, EC 2.3.1.9). Catalysed by acetyl-CoA C-acetyltransferase: QQS42_08125, QQS42_09740, QQS42_11345, QQS42_14525.
  Pyruvate => Phosphoenolpyruvate. ATP + Pyruvate + H2O <=> AMP + Phosphoenolpyruvate + Orthophosphate (R00199, EC 2.7.9.2). Catalysed by pyruvate, water dikinase: QQS42_16270, QQS42_16275.
  Pyruvate => Oxaloacetate. ATP + Pyruvate + HCO3- <=> ADP + Orthophosphate + Oxaloacetate (R00344, EC 6.4.1.1). Catalysed by pyruvate carboxylase: QQS42_05980.
  (S)-Malate <=> Pyruvate. (S)-Malate + NAD+ <=> Pyruvate + CO2 + NADH + H+ (R00214, EC 1.1.1.38). Catalysed by malate dehydrogenase (oxaloacetate-decarboxylating): QQS42_14365, QQS42_16900.
  Acetate => Acetyl-CoA. ATP + Acetate + CoA <=> AMP + Diphosphate + Acetyl-CoA (R00235, EC 6.2.1.1). Catalysed by acetyl-CoA synthetase: acs (QQS42_01365), QQS42_07595, QQS42_07600, acs (QQS42_12670).
  Formate + Tetrahydrofolate => 10-Formyltetrahydrofolate. Tetrahydrofolate + Formate + ATP <=> ADP + Orthophosphate + 10-Formyltetrahydrofolate (R00943, EC 6.3.4.3). Catalysed by formate--tetrahydrofolate ligase: QQS42_03460.
  10-Formyltetrahydrofolate => 5,10-Methenyltetrahydrofolate. 5,10-Methenyltetrahydrofolate + H2O <=> 10-Formyltetrahydrofolate + H+ (R01655, EC 3.5.4.9). Catalysed by methylenetetrahydrofolate dehydrogenase (NADP+) / methenyltetrahydrofolate cyclohydrolase: QQS42_03830, QQS42_16150; methenyltetrahydrofolate cyclohydrolase: QQS42_16155.
  5,10-Methenyltetrahydrofolate => 5,10-Methylenetetrahydrofolate. 5,10-Methylenetetrahydrofolate + NADP+ <=> 5,10-Methenyltetrahydrofolate + NADPH (R01220, EC 1.5.1.5). Catalysed by methylenetetrahydrofolate dehydrogenase (NADP+) / methenyltetrahydrofolate cyclohydrolase: QQS42_03830, QQS42_16150.
  Propanoyl-CoA => Propenoyl-CoA. Propanoyl-CoA + Oxygen <=> Propenoyl-CoA + Hydrogen peroxide (R12356, EC 1.3.3.6). Catalysed by acyl-CoA oxidase: QQS42_08115.
  3-Oxopropanoate => Acetyl-CoA. 3-Oxopropanoate + CoA + NAD+ <=> Acetyl-CoA + CO2 + NADH + H+ (R00705, EC 1.2.1.18, 1.2.1.27). Catalysed by malonate-semialdehyde dehydrogenase (acetylating) / methylmalonate-semialdehyde dehydrogenase: QQS42_13105.
  3-Oxopropanoate => Acetyl-CoA. 3-Oxopropanoate + CoA + NADP+ <=> Acetyl-CoA + CO2 + NADPH + H+ (R00706, EC 1.2.1.18). Catalysed by malonate-semialdehyde dehydrogenase (acetylating) / methylmalonate-semialdehyde dehydrogenase: QQS42_13105.
  D-Ribose 5-phosphate <=> 5-Phospho-alpha-D-ribose 1-diphosphate. ATP + D-Ribose 5-phosphate <=> AMP + 5-Phospho-alpha-D-ribose 1-diphosphate (R01049, EC 2.7.6.1). Catalysed by ribose-phosphate pyrophosphokinase: QQS42_04265.
  Pyruvate => Acetyl-CoA. Pyruvate + CoA + NAD+ <=> Acetyl-CoA + CO2 + NADH + H+ (R00209, EC 1.2.1.104). Catalysed by pyruvate dehydrogenase E1 component: aceE (QQS42_07770); dihydrolipoyl dehydrogenase: lpdA; pyruvate dehydrogenase E2 component (dihydrolipoyllysine-residue acetyltransferase): sucB (QQS42_10535).
  Butanoyl-CoA => Crotonoyl-CoA. Butanoyl-CoA + FAD <=> FADH2 + Crotonoyl-CoA (R01175, EC 1.3.3.6). Catalysed by acyl-CoA oxidase: QQS42_08115.
  (S)-3-Hydroxybutanoyl-CoA <=> Acetoacetyl-CoA. (S)-3-Hydroxybutanoyl-CoA + NADP+ <=> Acetoacetyl-CoA + NADPH + H+ (R01976, EC 1.1.1.157). Catalysed by 3-hydroxybutyryl-CoA dehydrogenase: QQS42_03205, QQS42_12440, QQS42_16840.
  2-Oxoglutarate => Succinyl-CoA. 2-Oxoglutarate + CoA + NAD+ <=> Succinyl-CoA + CO2 + NADH + H+ (R08549, EC 1.2.1.105). Catalysed by dihydrolipoyl dehydrogenase: lpdA; multifunctional 2-oxoglutarate metabolism enzyme: QQS42_06150.
  alpha-D-Glucose 6-phosphate <=> beta-D-Fructose 6-phosphate (R02740, EC 5.3.1.9). Catalysed by glucose-6-phosphate isomerase: QQS42_09805.
  L-Serine => Ammonia + Pyruvate. L-Serine <=> Pyruvate + Ammonia (R00220, EC 4.3.1.17, 4.3.1.19). Catalysed by L-serine dehydratase: QQS42_13225; threonine dehydratase: ilvA (QQS42_04035).
  D-Gluconic acid => 6-Phospho-D-gluconate. ATP + D-Gluconic acid <=> ADP + 6-Phospho-D-gluconate (R01737, EC 2.7.1.12). Catalysed by gluconokinase: QQS42_00790, QQS42_07840.
  Formaldehyde => Formate. Formaldehyde + NAD+ + H2O <=> Formate + NADH + H+ (R00604, EC 1.2.1.46). Catalysed by glutathione-independent formaldehyde dehydrogenase: fdhA (QQS42_16110).

Modules complete in this genome
  Serine biosynthesis, glycerate-3P => serine (M00020)
  Cysteine biosynthesis, serine => cysteine (M00021)
  Citrate cycle, first carbon oxidation, oxaloacetate => 2-oxoglutarate (M00010)
  Citrate cycle, second carbon oxidation, 2-oxoglutarate => oxaloacetate (M00011)
  Glycolysis, core module involving three-carbon compounds (M00002)
  Pentose phosphate pathway (Pentose phosphate cycle) (M00004)
  PRPP biosynthesis, ribose-5P => PRPP (M00005)
  Pentose phosphate pathway, oxidative phase, glucose-6P => ribulose-5P (M00006)
  Glycolysis (Embden-Meyerhof pathway), glucose => pyruvate (M00001)
  Pentose phosphate pathway, non-oxidative phase, fructose-6P => ribose-5P (M00007)
  Citrate cycle (TCA cycle, Krebs cycle) (M00009)
  Glycine cleavage system (M00621)
  Pyruvate oxidation, pyruvate => acetyl-CoA (M00307)
  Methylcitrate cycle (M00982)
